SRR9205621.asm1 (Gibbons-Lab/2021_microbiome_course_data): Fructose and mannose metabolism
Organism: an organism or community that the file does not name
6 reactions and 4 genes.
The model file names no subsystems; reactions are grouped by the subsystem or pathway that their identifiers have in BiGG, VMH, KEGG or MetaCyc, so a group may be only a fragment of its pathway.

reaction | equation | compartment | EC | gene rule | PMID
A6PAG | ATP + D-Galactose => ADP + D-Galactose 6-phosphate + H+ | cytosol | - | - | -
CD6P | CTP + D-Fructose 6-phosphate => CDP + D-Fructose 1,6-bisphosphate + H+ | cytosol | - | k141_46_108 | -
D Fructose 1 phosphate D glyceraldehyde 3 phosphate lyase | D-Fructose 1-phosphate <=> Dihydroxyacetone phosphate + D-Glyceraldehyde | cytosol | 4.1.2.13 | k141_19_147 | -
ID6P | D-Fructose 6-phosphate + ITP => D-Fructose 1,6-bisphosphate + H+ + IDP | cytosol | - | k141_46_108 | -
Mannose 1 phosphate guanylyltransferase | GTP + H+ + D-Mannose 1-phosphate => GDP-D-mannose + Diphosphate | cytosol | 2.7.7.13 | k141_29_14 or k141_53_1 | -
UTP:D-fructose-6-phosphate 1-phosphotransferase EC:2.7.1.11 | D-Fructose 6-phosphate + UTP => D-Fructose 1,6-bisphosphate + H+ + UDP | cytosol | - | k141_46_108 | -

Genes: k141_46_108, k141_19_147, k141_29_14, k141_53_1